Valine, leucine and isoleucine degradation in [Acidaminococcus] sp. CAG:917 (metagenomic species pangenome msp_1286)
Subsystem of Gut microbiome atlas model msp_1286, a genome-scale metabolic model of [Acidaminococcus] sp. CAG:917 (metagenomic species pangenome msp_1286). It holds 5 reactions.
The model file names no subsystems; reactions are grouped by the subsystem or pathway that their identifiers have in BiGG, VMH, KEGG or MetaCyc, so a group may be only a fragment of its pathway.

1. L-Leucine:2-oxoglutarate aminotransferase, EC 2.6.1.42, 2.6.1.6, 2.6.1.67
   2-Oxoglutarate + L-Leucine <-> L-Glutamate + 4MOP  (cytosol)

2. L-Valine:2-oxoglutarate aminotransferase, EC 2.6.1.42, 2.6.1.6
   2-Oxoglutarate + L-Valine <-> L-Glutamate + 3-Methyl-2-oxobutanoate  (cytosol)

3. L-Isoleucine:2-oxoglutarate aminotransferase, EC 2.6.1.42
   2-Oxoglutarate + L-Isoleucine <-> L-Glutamate + 3MOP  (cytosol)

4. Propanoyl-CoA:carbon-dioxide ligase (ADP-forming), EC 6.4.1.3
   ATP + Propionyl-CoA + H2CO3 -> ADP + Phosphate + H+ + D-methylmalonyl-CoA  (cytosol)

5. (R)-2-Methyl-3-oxopropanoyl-CoA 2-epimerase, EC 5.1.99.1
   L-methylmalonyl-CoA <-> D-methylmalonyl-CoA  (cytosol)